One subsystem of MethanothrixSoehngeniiGP6.mdl (vicru93/Community-scale-metabolic-modelling-in-AD), a genome-scale metabolic model of an organism or community that the file does not name: 24 reactions and 17 genes.
The model file names no subsystems; reactions are grouped by the subsystem or pathway that their identifiers have in BiGG, VMH, KEGG or MetaCyc, so a group may be only a fragment of its pathway.

reaction | equation | compartment | EC | gene rule | PMID
Glycerophosphodiester phosphodiesterase (Glycerophosphoglycerol) | H2O + Glycerophosphoglycerol → H+ + Glycerol-3-phosphate + Glycerol | cytosol | 3.1.4.46 | MethanothrixSoehngeniiGP6.CDS.555_mRNA and MethanothrixSoehngeniiGP6.CDS.184_mRNA and MethanothrixSoehngeniiGP6.CDS.555 and MethanothrixSoehngeniiGP6.CDS.184 | -
Glycerophosphodiester phosphodiesterase (Glycerophosphoserine) | H2O + Glycerophosphoserine ⇌ L-Serine + H+ + Glycerol-3-phosphate | cytosol | 3.1.4.46 | MethanothrixSoehngeniiGP6.CDS.555_mRNA and MethanothrixSoehngeniiGP6.CDS.184_mRNA and MethanothrixSoehngeniiGP6.CDS.555 and MethanothrixSoehngeniiGP6.CDS.184 | -
Phosphatidylserine syntase (n-C14:0) | L-Serine + CDP-1,2-ditetradecanoylglycerol → CMP + 2 H+ + phosphatidylserine ditetradecanoyl | cytosol | 2.7.8.8 | MethanothrixSoehngeniiGP6.CDS.445_mRNA and MethanothrixSoehngeniiGP6.CDS.445 | -
Phosphatidylserine decarboxylase (n-C14:0) | 2 H+ + phosphatidylserine ditetradecanoyl → CO2 + phosphatidylethanolamine ditetradecanoyl | cytosol | 4.1.1.65 | MethanothrixSoehngeniiGP6.CDS.446 and MethanothrixSoehngeniiGP6.CDS.446_mRNA | -
Phosphatidylserine syntase (n-C16:1) | L-Serine + CDP-1,2-dihexadec-9-enoylglycerol → CMP + 2 H+ + phosphatidylserine dihexadec-9-enoyl | cytosol | 2.7.8.8 | MethanothrixSoehngeniiGP6.CDS.445_mRNA and MethanothrixSoehngeniiGP6.CDS.445 | -
Phosphatidylserine decarboxylase (n-C16:1) | 2 H+ + phosphatidylserine dihexadec-9-enoyl → CO2 + phosphatidylethanolamine dihexadec-9enoyl | cytosol | 4.1.1.65 | MethanothrixSoehngeniiGP6.CDS.446 and MethanothrixSoehngeniiGP6.CDS.446_mRNA | -
Phosphatidylserine syntase (n-C18:0) | L-Serine + CDP-1,2-dioctadecanoylglycerol → CMP + 2 H+ + phosphatidylserine dioctadecanoyl | cytosol | 2.7.8.8 | MethanothrixSoehngeniiGP6.CDS.445_mRNA and MethanothrixSoehngeniiGP6.CDS.445 | -
Phosphatidylserine decarboxylase (n-C18:0) | 2 H+ + phosphatidylserine dioctadecanoyl → CO2 + phosphatidylethanolamine dioctadecanoyl | cytosol | 4.1.1.65 | MethanothrixSoehngeniiGP6.CDS.446 and MethanothrixSoehngeniiGP6.CDS.446_mRNA | -
Phosphatidylserine syntase (n-C12:0) | L-Serine + CDP-1,2-didodecanoylglycerol → CMP + 2 H+ + phosphatidylserine didodecanoyl | cytosol | 2.7.8.8 | MethanothrixSoehngeniiGP6.CDS.445_mRNA and MethanothrixSoehngeniiGP6.CDS.445 | -
Phosphatidylserine decarboxylase (n-C12:0) | 2 H+ + phosphatidylserine didodecanoyl → CO2 + phosphatidylethanolamine didodecanoyl | cytosol | 4.1.1.65 | MethanothrixSoehngeniiGP6.CDS.446 and MethanothrixSoehngeniiGP6.CDS.446_mRNA | -
Phosphatidylserine syntase (n-C18:1) | L-Serine + CDP-1,2-dioctadec-11-enoylglycerol → CMP + 2 H+ + phosphatidylserine dioctadec-11-enoyl | cytosol | 2.7.8.8 | MethanothrixSoehngeniiGP6.CDS.445_mRNA and MethanothrixSoehngeniiGP6.CDS.445 | -
Phosphatidylserine decarboxylase (n-C18:1) | 2 H+ + phosphatidylserine dioctadec-11-enoyl → CO2 + phosphatidylethanolamine dioctadec-11-enoyl | cytosol | 4.1.1.65 | MethanothrixSoehngeniiGP6.CDS.446 and MethanothrixSoehngeniiGP6.CDS.446_mRNA | -
Phosphatidylserine syntase (n-C14:1) | L-Serine + CDP-1,2-ditetradec-7-enoylglycerol → CMP + 2 H+ + phosphatidylserine ditetradec-7-enoyl | cytosol | 2.7.8.8 | MethanothrixSoehngeniiGP6.CDS.445_mRNA and MethanothrixSoehngeniiGP6.CDS.445 | -
Phosphatidylserine decarboxylase (n-C14:1) | 2 H+ + phosphatidylserine ditetradec-7-enoyl → CO2 + phosphatidylethanolamine ditetradec-7-enoyl | cytosol | 4.1.1.65 | MethanothrixSoehngeniiGP6.CDS.446 and MethanothrixSoehngeniiGP6.CDS.446_mRNA | -
Phosphatidylserine syntase (n-C16:0) | L-Serine + CDP-1,2-dihexadecanoylglycerol → CMP + 2 H+ + phosphatidylserine dihexadecanoyl | cytosol | 2.7.8.8 | MethanothrixSoehngeniiGP6.CDS.445_mRNA and MethanothrixSoehngeniiGP6.CDS.445 | -
Phosphatidylserine decarboxylase (n-C16:0) | 2 H+ + phosphatidylserine dihexadecanoyl → CO2 + phosphatidylethanolamine dihexadecanoyl | cytosol | 4.1.1.65 | MethanothrixSoehngeniiGP6.CDS.446 and MethanothrixSoehngeniiGP6.CDS.446_mRNA | -
CDP-2,3-bis-O-(geranylgeranyl)-sn-glycerol:L-serine 2,3-bis-O-(geranylgeranyl)-sn-glycerol phosphotransferase | L-Serine + CDP-2,3-bis-O-(geranylgeranyl)-sn-glycerol → CMP + H+ + (2S,8S,12E,16E,20E)-2-azaniumyl-13,17,21,25-tetramethyl-5-oxido-8-{[(2E,6E,10E)-3,7,11,15-tetramethylhexadeca-2,6,10,14-tetraen-1-yl]oxy}-4,6,10-trioxa-5-phosphahexacosa-12,16,20,24-tetraen-1-oate 5-oxide | cytosol | 2.7.8.38 | - | -
sn-Glycero-3-phosphocholine glycerophosphohydrolase | H2O + Glycerophosphocholine → H+ + Glycerol-3-phosphate + Choline | cytosol | 3.1.4.2, 3.1.4.46 | MethanothrixSoehngeniiGP6.CDS.555_mRNA and MethanothrixSoehngeniiGP6.CDS.184_mRNA and MethanothrixSoehngeniiGP6.CDS.555 and MethanothrixSoehngeniiGP6.CDS.184 | -
sn-Glycero-3-phosphoethanolamine glycerophosphohydrolase | H2O + Glycerophosphoethanolamine → H+ + Glycerol-3-phosphate + Aminoethanol | cytosol | 3.1.4.2, 3.1.4.46 | MethanothrixSoehngeniiGP6.CDS.555_mRNA and MethanothrixSoehngeniiGP6.CDS.184_mRNA and MethanothrixSoehngeniiGP6.CDS.555 and MethanothrixSoehngeniiGP6.CDS.184 | -
aldose reductase (acetol) | NADH + H+ + Acetol ⇌ NAD + (R)-1,2-Propanediol | cytosol | - | MethanothrixSoehngeniiGP6.CDS.1489 and MethanothrixSoehngeniiGP6.CDS.1489_mRNA | -
CTP:2,3-bis-O-(geranylgeranyl)-sn-glycerol-1-phosphatecytidylyltransferase | CTP + 2,3-Bis-O-(geranylgeranyl)glycerol 1-phosphate ⇌ PPi + CDP-2,3-bis-O-(geranylgeranyl)-sn-glycerol | cytosol | 2.7.7.67 | MethanothrixSoehngeniiGP6.CDS.1042_mRNA and MethanothrixSoehngeniiGP6.CDS.1042 | -
sn-Glycerol-1-phosphate:NADP 2-oxidoreductase | NADP + DL-Glyceryl 1-phosphate ⇌ NADPH + H+ + Glycerone-phosphate | cytosol | 1.1.1.261 | MethanothrixSoehngeniiGP6.CDS.1021_mRNA and MethanothrixSoehngeniiGP6.CDS.1021 | -
2,3-bis-(O-phytany)l-sn-glycerol 1-phosphate:NAD+ oxidoreductase | 8 NADH + 8 H+ + 2,3-Bis-O-(geranylgeranyl)glycerol 1-phosphate → 8 NAD + (2S)-2,3-bis{[(3R,7R,11R)-3,7,11,15-tetramethylhexadecyl]oxy}propyl phosphate | cytosol | 1.3.1.101 | MethanothrixSoehngeniiGP6.CDS.3163_mRNA and MethanothrixSoehngeniiGP6.CDS.3121 and MethanothrixSoehngeniiGP6.CDS.3163 | -
2,3-bis-(O-phytany)l-sn-glycerol 1-phosphate:NADP+ oxidoreductase | 8 NADPH + 8 H+ + 2,3-Bis-O-(geranylgeranyl)glycerol 1-phosphate → 8 NADP + (2S)-2,3-bis{[(3R,7R,11R)-3,7,11,15-tetramethylhexadecyl]oxy}propyl phosphate | cytosol | - | MethanothrixSoehngeniiGP6.CDS.3163_mRNA and MethanothrixSoehngeniiGP6.CDS.3121 and MethanothrixSoehngeniiGP6.CDS.3163 | -

Subsystem: Glycerophospholipid metabolism